B_thetaiotaomicron_VPI5482 (cumbof/muODE): UDP-N-acetyl-alpha-D-mannosaminouronate biosynthesis
Organism: an organism or community that the file does not name
4 reactions and 4 genes.

1. UDP-N-acetyl-D-glucosamine 2-epimerase (rxn00292_c0), EC 5.1.3.14
   H2O + UDP-N-acetylglucosamine -> UDP + N-Acetyl-D-mannosamine  (cytosol)
   Genes: NC_004663_1_610

2. UDP-N-acetyl-D-glucosamine 2-epimerase (rxn00297_c0), EC 5.1.3.14
   UDP-N-acetylglucosamine <-> UDP-N-acetyl-D-mannosamine  (cytosol)
   Genes: NC_004663_1_3010 or NC_004663_1_610

3. N-acetyl-D-mannosamine N-acetylmannosaminohydrolase (rxn01953_c0), EC 5.1.3.14
   H2O + UDP-N-acetyl-D-mannosamine -> UDP + N-Acetyl-D-mannosamine  (cytosol)
   Genes: NC_004663_1_3010 or NC_004663_1_610

4. UDP-N-acetyl-D-mannosamine:NAD+ 1-oxidoreductase (rxn02377_c0), EC 1.1.1.336
   H2O + 2 NAD + UDP-N-acetyl-D-mannosamine <-> 3 H+ + 2 NADH + UDP-N-acetyl-D-mannosaminouronate  (cytosol)
   Genes: NC_004663_1_3011 or NC_004663_1_611